Pathway: Quorum sensing - Salmonella enterica subsp. enterica serovar Typhimurium U288
KEGG pathway setu02024
Organism: Salmonella enterica subsp. enterica serovar Typhimurium U288 (Prokaryotes > Bacteria > Enterobacteria > Salmonella)
The steps and any description are KEGG's general ones. This genome's genes are matched to them by orthology.
Only part of this genome's gene assignments is listed here.
Class: Cellular Processes > Cellular community - prokaryotes

## Interactions and regulation (reference wiring, genes placed by orthology)
Key: -> activation, -| inhibition, => induced expression, =| repressed expression, --- binding, -+- dissociation, ..> indirect effect, -/- lost interaction, ... state change.
STU288_14260 [luxS] is linked to R-THMF (relation type not given)

## Genes
ribA (STU288_04930): GTP cyclohydrolase II [K01497; EC 3.5.4.25]
STU288_03055: phospho-2-dehydro-3-deoxyheptonate aldolase [K01626; EC 2.5.1.54]
STU288_10625: phospho-2-dehydro-3-deoxyheptonate aldolase [K01626; EC 2.5.1.54]
STU288_13515: phospho-2-dehydro-3-deoxyheptonate aldolase [K01626; EC 2.5.1.54]
STU288_04995: anthranilate synthase component I [K01657; EC 4.1.3.27]
STU288_05455: long-chain-fatty-acid--CoA ligase [K01897; EC 6.2.1.3]
livG (STU288_17995): leucine/isoleucine/valine transporter ATP-binding subunit [K01995]
livF (STU288_17990): leucine/isoleucine/valine transporter ATP-binding subunit [K01996]
STU288_18005: branched-chain amino acid transporter permease subunit LivH [K01997]
livM (STU288_18000): leucine/isoleucine/valine transporter permease subunit [K01998]
STU288_18010: leucine ABC transporter subunit substrate-binding protein LivK [K01999]
STU288_18020: leucine ABC transporter subunit substrate-binding protein LivK [K01999]
STU288_02615: ABC transporter ATP-binding protein [K02031]
STU288_06030: transcriptional activator FlhC [K02402]
STU288_06035: transcriptional activator FlhD [K02403]
STU288_00680: preprotein translocase subunit SecA [K03070; EC 7.4.2.8]
secE (STU288_20830): preprotein translocase subunit SecE [K03073]
secG (STU288_16660): preprotein translocase subunit SecG [K03075]
secY (STU288_17300): preprotein translocase subunit SecY [K03076]
STU288_13550: signal recognition particle protein [K03106; EC 3.6.5.4]
STU288_18040: signal recognition particle-docking protein FtsY [K03110]
yajC (STU288_12350): preprotein translocase subunit YajC [K03210]
hfq (STU288_21885): host factor-I protein [K03666]
STU288_14260: S-ribosylhomocysteinase [K07173; EC 4.4.1.21]
STU288_16095: sensor protein QseC [K07645; EC 2.7.13.3]
STU288_09180: sensory histidine kinase GlrK [K07711; EC 2.7.13.3]
rcsA (STU288_06300): LuxR family transcriptional regulator, capsular biosynthesis positive transcription factor [K07781]
STU288_20540: autoinducer 2 aldolase [K08321; EC 2.3.1.245]
STU288_04305: Inner membrane protein ydcZ [K09936]
STU288_17935: putative inner membrane protein [K09936]
STU288_20535: autoinducer 2-binding protein lsrB [K10555]
STU288_20525: autoinducer 2 ABC transporter permease LsrC [K10556]
STU288_20530: autoinducer 2 import system permease LsrD [K10557]
STU288_20520: autoinducer 2 ABC transporter ATP-binding protein LsrA [K10558]
STU288_05090: oligopeptide ABC transporter ATP-binding protein OppF [K10823]
STU288_20510: autoinducer-2 (AI-2) kinase [K11216; EC 2.7.1.189]
STU288_20545: autoinducer-2 (AI-2) modifying protein LsrG [K11530; EC 5.3.1.32]
ribD (STU288_12300): bifunctional diaminohydroxyphosphoribosylaminopyrimidine deaminase/5-amino-6-(5-phosphoribosylamino)uracil reductase [K11752; EC 3.5.4.26, 1.1.1.193]
STU288_04885: RNase II stability modulator [K14051; EC 3.1.4.52]
STU288_04770: murein tripeptide ABC transporter periplasmic substrate-binding protein [K15580]
STU288_05110: oligopeptide ABC transporter substrate-binding protein OppA [K15580]
oppB (STU288_05105): oligopeptide transporter permease [K15581]
STU288_05100: oligopeptide ABC transporter permease OppC [K15582]
oppD (STU288_05095): oligopeptide transporter ATP-binding component [K15583]
